Starch and sucrose metabolism in an organism or community that the file does not name
Subsystem of FNED7-bin-2_model_KBase_model (celawson87/reverseEcology), a genome-scale metabolic model of an organism or community that the file does not name. It holds 7 reactions and 6 genes.
The model file names no subsystems; reactions are grouped by the subsystem or pathway that their identifiers have in BiGG, VMH, KEGG or MetaCyc, so a group may be only a fragment of its pathway.

1. maltose glucohydrolase, EC 3.2.1.20
   H2O + Maltose => 2 D-Glucose  (cytosol_0)
   Genes: ((FNED7-bin-2.genome.CDS.2435)) or ((FNED7-bin-2.genome.CDS.1835))

2. D-Glucoside glucohydrolase, EC 3.2.1.21
   H2O + D-Glucoside <=> D-Glucose + ROH  (cytosol_0)
   Genes: FNED7-bin-2.genome.CDS.1647

3. ATP alpha D glucose 1 phosphate adenylyltransferase, EC 2.7.7.27
   ATP + Glucose-1-phosphate <=> PPi + ADPglucose  (cytosol_0)
   Genes: FNED7-bin-2.genome.CDS.2821

4. cellobiose glucohydrolase, EC 3.2.1.21
   H2O + CELB => 2 beta-D-Glucose  (cytosol_0)
   Genes: FNED7-bin-2.genome.CDS.1647

5. 3 phospho D glyceroyl phosphate alpha D glucose 1 phosphate 6 phosphotransferase, EC 2.7.1.106
   H+ + Glucose-1-phosphate + 1,3-Bisphospho-D-glycerate <=> 3-Phosphoglycerate + alpha-D-glucose-1,6-biphosphate  (cytosol_0)
   Genes: FNED7-bin-2.genome.CDS.2823

6. CTP alpha D glucose 1 phosphate cytidylyltransferase, EC 2.7.7.33
   CTP + Glucose-1-phosphate <=> PPi + CDP-glucose  (cytosol_0)
   Genes: FNED7-bin-2.genome.CDS.1555

7. cellobiose glucohydrolase, EC 3.2.1.21, 3.2.1.74
   H2O + CELB => 2 D-Glucose  (cytosol_0)
   Genes: FNED7-bin-2.genome.CDS.1647

Genes: FNED7-bin-2.genome.CDS.2435, FNED7-bin-2.genome.CDS.1835, FNED7-bin-2.genome.CDS.2821, FNED7-bin-2.genome.CDS.1647, FNED7-bin-2.genome.CDS.2823, FNED7-bin-2.genome.CDS.1555